AGORA2 Actinobacillus pleuropneumoniae serovar 13 str N273: Zeatin biosynthesis
Organism: Actinobacillus pleuropneumoniae serovar 13 str N273
3 reactions and 3 genes.

1. 2-Isopentenyl-diphosphate:ATP delta2-isopentenyltransferase (2IPDPIPT)
   ATP + Dimethylallyl diphosphate + H+ <-> Isopentenyladenosine-5-triphosphate + Diphosphate  (cytosol)
   Genes: APPSER13_RS09925 or WP_005602761.1

2. O-Acetyl-L-serine acetate-lyase (adding N6-substituted adenine) (ASAL)
   O-Acetyl-L-serine + trans-Zeatin <-> Acetate + H+ + Lupinate  (cytosol)
   Genes: WP_005604019.1

3. 2-Isopentenyl-diphosphate:ADP delta2-isopentenyltransferase (IPDPIPT)
   ADP + Dimethylallyl diphosphate + H+ <-> Isopnetenyladenosine-5-diphosphate + Diphosphate  (cytosol)
   Genes: WP_005602761.1 or APPSER13_RS09925

Genes: APPSER13_RS09925, WP_005602761.1, WP_005604019.1